One subsystem of TBhypo3815_SEED_model (celawson87/reverseEcology), a genome-scale metabolic model of an organism or community that the file does not name: 8 reactions and 6 genes.
The model file names no subsystems; reactions are grouped by the subsystem or pathway that their identifiers have in BiGG, VMH, KEGG or MetaCyc, so a group may be only a fragment of its pathway.

1. 3-Carboxy-3-hydroxy-4-methylpentanoate 3-methyl-2-oxobutanoate-lyase, EC 4.1.3.12
   3-Methyl-2-oxobutanoate + H2O + Acetyl-CoA -> H+ + 2-Isopropylmalate + CoA  (cytosol_0)
   Genes: TBhypo3815_CDS_2159

2. 2-Isopropylmalate hydro-lyase, EC 4.2.1.33
   2-Isopropylmalate <-> 2-Isopropylmaleate + H2O  (cytosol_0)
   Genes: TBhypo3815_CDS_2161 or (TBhypo3815_CDS_2160 or TBhypo3815_CDS_1571)

3. 3-Isopropylmalate hydro-lyase, EC 4.2.1.33
   3-Isopropylmalate <-> 2-Isopropylmaleate + H2O  (cytosol_0)
   Genes: (TBhypo3815_CDS_2160 or TBhypo3815_CDS_1571) and TBhypo3815_CDS_2161

4. 3-Isopropylmalate:NAD+ oxidoreductase, EC 1.1.1.85
   NAD + 3-Isopropylmalate <-> 2-isopropyl-3-oxosuccinate + H+ + NADH  (cytosol_0)
   Genes: TBhypo3815_CDS_2162

5. 2-Oxo-4-methyl-3-carboxypentanoate decarboxylation
   2-isopropyl-3-oxosuccinate + H+ -> CO2 + 4MOP  (cytosol_0)
   Genes: unknown gene

6. 2 3 Dihydroxy 3 methylpentanoate NADP oxidoreductase, EC 1.1.1.86
   NADP + 2,3-Dihydroxy-3-methylvalerate <-> H+ + (R)-3-Hydroxy-3-methyl-2-oxopentanoate + NADPH  (cytosol_0)
   Genes: TBhypo3815_CDS_441

7. (S)-2-Aceto-2-hydroxybutanoate:NADP+ oxidoreductase (isomerizing), EC 5.4.99.3
   2-Aceto-2-hydroxybutanoate <-> (R)-3-Hydroxy-3-methyl-2-oxopentanoate  (cytosol_0)
   Genes: TBhypo3815_CDS_441

8. 2 3 Dihydroxy 3 methylbutanoate NADP oxidoreductase, EC 1.1.1.86
   NADP + 2,3-Dihydroxy-isovalerate <-> H+ + 2-Oxo-3-hydroxyisovalerate + NADPH  (cytosol_0)
   Genes: TBhypo3815_CDS_441

Subsystem: Valine, leucine and isoleucine biosynthesis